# De Novo Triacylglycerol Biosynthesis TG(20:0/22:5(7Z,10Z,13Z,16Z,19Z)/22:5(7Z,10Z,13Z,16Z,19Z)) (SMP0076325, PW077341)

Organism: Bos taurus
Category: Metabolic
Propagated by homology from PW020328

## Reactions
1. NADH + Dihydroxyacetone phosphate + Hydrogen Ion => NAD + Glycerol 3-phosphate; catalysed by Glycerol-3-phosphate dehydrogenase [NAD(+)], cytoplasmic (GPD1)
2. Eicosanoyl-CoA + Glycerol 3-phosphate => Coenzyme A + LPA(20:0/0:0); catalysed by Dihydroxyacetone phosphate acyltransferase (GNPAT)
3. Transport: LPA(20:0/0:0) [Mitochondrial Outer Membrane] => LPA(20:0/0:0) [Endoplasmic Reticulum Membrane]
4. Clupanodonoyl-CoA + LPA(20:0/0:0) => Coenzyme A + PA(20:0/22:5(7Z,10Z,13Z,16Z,19Z)); catalysed by 1-acyl-sn-glycerol-3-phosphate acyltransferase alpha (AGPAT1)
5. Water + PA(20:0/22:5(7Z,10Z,13Z,16Z,19Z)) => DG(20:0/22:5(7Z,10Z,13Z,16Z,19Z)/0:0) + Phosphate; catalysed by Lipin 1 (LPIN1)
6. DG(20:0/22:5(7Z,10Z,13Z,16Z,19Z)/0:0) + Clupanodonoyl-CoA => Coenzyme A + TG(20:0/22:5(7Z,10Z,13Z,16Z,19Z)/22:5(7Z,10Z,13Z,16Z,19Z)); catalysed by Diacylglycerol O-acyltransferase 1 (DGAT1)

## Linked pathways
Glycolysis via Dihydroxyacetone phosphate

## Proteins
Glycerol-3-phosphate dehydrogenase [NAD(+)], cytoplasmic (GPD1, Q5EA88); Dihydroxyacetone phosphate acyltransferase (GNPAT, A4IF87); Lipin 1 (LPIN1, E1BPE8); Diacylglycerol O-acyltransferase 1 (DGAT1, Q8MK44); 1-acyl-sn-glycerol-3-phosphate acyltransferase alpha (AGPAT1, Q95JH2)

## Metabolites
Clupanodonoyl-CoA; Coenzyme A; DG(20:0/22:5(7Z,10Z,13Z,16Z,19Z)/0:0); Dihydroxyacetone phosphate; Eicosanoyl-CoA; Glycerol 3-phosphate; Hydrogen Ion; LPA(20:0/0:0); NAD; NADH; PA(20:0/22:5(7Z,10Z,13Z,16Z,19Z)); Phosphate; TG(20:0/22:5(7Z,10Z,13Z,16Z,19Z)/22:5(7Z,10Z,13Z,16Z,19Z)); Water

## Description
A triglyceride (TG, triacylglycerol, TAG, or triacylglyceride) is an ester derived from glycerol and three fatty acids. Triglycerides are the main constituents of body fat in humans and other animals, as well as vegetable fat. They are also present in the blood to enable the bidirectional transference of adipose fat and blood glucose from the liver, and are a major component of human skin oils (Wikipedia). De novo biosynthesis of triglycerides is also known as the phosphatidic acid pathway, and it is mainly associated with the liver and adipose tissue. All membrane-localized enzymes are coloured dark green in the image. First, dihydroxyacetone phosphate (or glycerone phosphate) from glycolysis is used by the cytosolic enzyme glycerol-3-phosphate dehydrogenase [NAD(+)] to synthesize sn-glycerol 3-phosphate. Second, the mitochondrial outer membrane enzyme glycerol-3-phosphate acyltransferase esterifies an acyl-group to the sn-1 position of sn-glycerol 3-phosphate to form 1-acyl-sn-glycerol 3-phosphate (lysophosphatidic acid or LPA). The next three steps are localized to the endoplasmic reticulum membrane. The enzyme 1-acyl-sn-glycerol-3-phosphate acyltransferase converts LPA into phosphatidic acid (1,2-diacyl-sn-glycerol 3-phosphate) by esterifying an acyl-group to the sn-2 position of the glycerol backbone. Next, magnesium-dependent phosphatidate phosphatase catalyzes the conversion of phosphatidic acid into diacylglycerol. Last, the enzyme diacylglycerol O-acyltransferase synthesizes triacylglycerol from diacylglycerol and a fatty acyl-CoA.

## References
PMID 8944226